Histidine metabolism in Serratia marcescens LCT SM213
Subsystem of AGORA2 Serratia marcescens LCT SM213, a genome-scale metabolic model of Serratia marcescens LCT SM213, version 2.01. It holds 18 reactions and 16 genes.

reaction | equation | compartment | EC | gene rule | PMID
ATP phosphoribosyltransferase | ATP + 5-Phospho-alpha-D-ribose 1-diphosphate => Diphosphate + 1-(5-Phosphoribosyl)-ATP | cytosol | 2.4.2.17 | UUS_RS0110355 | -
phosphoribosyl-ATP pyrophosphatase | Water + 1-(5-Phosphoribosyl)-ATP => proton + Diphosphate + 1-(5-Phosphoribosyl)-AMP | cytosol | 3.6.1.31 | UUS_RS0110390 and UUS_RS0110390 | -
phosphoribosyl-AMP cyclohydrolase | Water + 1-(5-Phosphoribosyl)-AMP => 1-(5-Phosphoribosyl)-5-[(5-phosphoribosylamino)methylideneamino]imidazole-4-carboxamide | cytosol | 3.5.4.19 | UUS_RS0110390 and UUS_RS0110390 | -
1-(5-phosphoribosyl)-5-[(5-phosphoribosylamino)methylideneamino)imidazole-4-carboxamide isomerase | 1-(5-Phosphoribosyl)-5-[(5-phosphoribosylamino)methylideneamino]imidazole-4-carboxamide <=> 5-[(5-phospho-1-deoxyribulos-1-ylamino)methylideneamino]-1-(5-phosphoribosyl)imidazole-4-carboxamide | cytosol | 5.3.1.16 | UUS_RS0110380 | -
Imidazole-glycerol-3-phosphate synthase | L-glutamine + 5-[(5-phospho-1-deoxyribulos-1-ylamino)methylideneamino]-1-(5-phosphoribosyl)imidazole-4-carboxamide => 5-Amino-1-(5-Phospho-D-ribosyl)imidazole-4-carboxamide + D-erythro-1-(Imidazol-4-yl)glycerol 3-phosphate + L-glutamate + proton | cytosol | 2.4.2.- | UUS_RS0110385 and UUS_RS0110375 | -
imidazoleglycerol-phosphate dehydratase | D-erythro-1-(Imidazol-4-yl)glycerol 3-phosphate => Water + 3-(Imidazol-4-yl)-2-oxopropyl phosphate | cytosol | 4.2.1.19 | UUS_RS0110370 | -
Histidinol-phosphate aminotransferase (EC 2.6.1.9) | 2-Oxoglutarate + L-Histidinol phosphate <=> L-glutamate + 3-(Imidazol-4-yl)-2-oxopropyl phosphate | cytosol | 2.6.1.9 | UUS_RS0110365 and unknown gene | -
Nforglu[c] amidohydrolase | Water + N-Formyl-L-glutamate <=> Formate + L-glutamate | cytosol | 3.5.1.68 | UUS_RS0108095 | -
histidinol-phosphatase | Water + L-Histidinol phosphate => L-Histidinol + hydrogenphosphate | cytosol | 3.1.3.15 | UUS_RS0110370 | -
L-histidinol:NAD+ oxidoreductase | L-Histidinol + Nicotinamide adenine dinucleotide <=> proton + L-Histidinal + Nicotinamide adenine dinucleotide - reduced | cytosol | - | UUS_RS0110360 | -
L-histidinal:NAD+ oxidoreductase | Water + L-Histidinal + Nicotinamide adenine dinucleotide => 2 proton + L-histidine + Nicotinamide adenine dinucleotide - reduced | cytosol | - | UUS_RS0110360 | -
Histidase | L-histidine => Ammonium + Urocanate | cytosol | 4.3.1.3 | UUS_RS0114425 | -
Urocanase | Water + Urocanate => 4-Imidazolone-5-propanoate | cytosol | 4.2.1.49 | UUS_RS0114420 | -
Imidazolonepropionase | 4-Imidazolone-5-propanoate + Water => N-Formimidoyl-L-glutamate + proton | cytosol | 3.5.2.7 | UUS_RS0108090 | -
formimidoylglutamase | N-Formimidoyl-L-glutamate + Water + proton => Formamide + L-glutamate | cytosol | 3.5.3.8 | - | -
N-Formimino-L-glutamate iminohydrolase | N-Formimidoyl-L-glutamate + Water + proton <=> N-Formyl-L-glutamate + Ammonium | cytosol | 3.5.3.8 | UUS_RS0108080 | -
Imidazole Acetaldeyde Dehydrogenase | Water + imidazole-4-acetaldehyde + Nicotinamide adenine dinucleotide => 2 proton + imidazol-4-ylacetate + Nicotinamide adenine dinucleotide - reduced | cytosol | 1.2.1.3 | UUS_RS0106490 or UUS_RS0120790 | -
iad[c] amidohydrolase | Water + Indole-3-acetamide => indole-3-acetate + Ammonium | cytosol | 3.5.1.4 | UUS_RS0114010 | -